Path2Models BMID000000140623: Polycyclic aromatic hydrocarbon degradation
Organism: Ruegeria pomeroyi (strain ATCC 700808 / DSM 15171 / DSS-3)
4 reactions and 7 genes.
The model assigns no subsystems; reactions are grouped by the KEGG pathway of their KEGG reaction, so a group may be only a fragment of its pathway. Arrows are two-way because the pipeline did not curate directions.

- 2 H(+) + 3-carboxy-cis,cis-muconate(3-) <-> 3,4-dihydroxybenzoate + dioxygen in the intracellular. Protocatechuate:oxygen 3,4-oxidoreductase (decyclizing) (EC 1.13.11.3), encoded by SPOA0043 or SPOA0044.
- 2 H(+) + NADH(2-) + salicylate + dioxygen <-> CO(2) + catechol + H2O + NAD(+) in the intracellular. salicylate,NADH:oxygen oxidoreductase (1-hydroxylating, decarboxylating) (EC 1.14.13.1), encoded by SPO2510 or SPO3692.
- 2 H(+) + NADH(2-) + 1-hydroxy-2-naphthoate + dioxygen <-> CO(2) + H2O + NAD(+) + naphthalene-1,2-diol in the intracellular. 1-hydroxy-2-naphthoate,NADH:oxygen oxidoreductase (2-hydroxylating, decarboxylating) (EC 1.14.13.1, 1.14.13.135), encoded by SPO2510 or SPO3692.
- 2 H(+) + dioxygen + acene + 2 e(-) <-> Anthracene-9,10-dihydrodiol in the intracellular. R07687 (EC 1.14.-.-), encoded by SPO0226 or SPO0764 or SPO1622.